One subsystem of 1235997.0 (lanl/friendlyNets), a genome-scale metabolic model of Hydrobacter penzbergensis: 16 reactions and 17 genes.
The model file names no subsystems; reactions are grouped by the subsystem or pathway that their identifiers have in BiGG, VMH, KEGG or MetaCyc, so a group may be only a fragment of its pathway.

- NAD + NADPH <=> NADH + NADP in the cytosol. NADPH:NAD+ oxidoreductase (B-specific) (EC 1.6.1.1, 1.6.1.2, 1.6.1.3), encoded by SDW25655.1 or SDW25619.1 or SDW25689.1.
- ATP + NAD => NADP + ADP + H+ in the cytosol. ATP:NAD+ 2'-phosphotransferase (EC 2.7.1.23), encoded by SDW71006.1.
- O2 + L-Aspartate => H2O2 + H+ + Iminoaspartate in the cytosol. L-aspartate:oxygen oxidoreductase (EC 1.4.3.16), encoded by SDW61319.1.
- Glycerone-phosphate + Iminoaspartate => Quinolinate + 2 H2O + Phosphate in the cytosol. glycerone phosphate:iminosuccinate alkyltransferase (cyclizing) (EC 2.5.1.72), encoded by SDX37469.1.
- H+ + PRPP + Quinolinate => CO2 + PPi + Nicotinate ribonucleotide in the cytosol. Nicotinate-nucleotide:pyrophosphate phosphoribosyltransferase (carboxylating) (EC 2.4.2.19), encoded by SDW95002.1.
- Nicotinate ribonucleotide + H2O => Nicotinate D-ribonucleoside + Phosphate in the cytosol. Nicotinate D-ribonucleotide phosphohydrolase (EC 3.1.3.5), encoded by SDW48203.1 or SDW14989.1 or SDX23230.1 or SDX61191.1.
- Phosphate + Nicotinate D-ribonucleoside <=> Niacin + H+ + Ribose 1-phosphate in the cytosol. Nicotinate D-ribonucleoside:orthophosphate ribosyltransferase (EC 2.4.2.1), encoded by SDW08644.1 or SDX67995.1.
- PRPP + Niacin => PPi + Nicotinate ribonucleotide in the cytosol. Nicotinate D-ribonucleotide:diphosphate phosphoribosyltransferase (EC 2.4.2.11), no gene assigned.
- H2O + Nicotinamide ribonucleotide <=> NH3 + Nicotinate ribonucleotide in the cytosol. Nicotinamide-D-ribonucleotide amidohydrolase (EC 3.5.1.42), encoded by SDX33318.1.
- ATP + Nicotinate ribonucleotide <=> Deamido-NAD + PPi in the cytosol. ATP:nicotinamide-nucleotide adenylyltransferase (EC 2.7.7.1, 2.7.7.18), encoded by SDX37330.1.
- ATP + NH3 + Deamido-NAD => NAD + PPi + AMP + 2 H+ in the cytosol. deamido-NAD+:ammonia ligase (AMP-forming) (EC 6.3.1.5, 6.3.5.1), encoded by SDX10599.1.
- Phosphate + N-Ribosylnicotinamide <=> Nicotinamide + H+ + Ribose 1-phosphate in the cytosol. N-Ribosylnicotinamide:orthophosphate ribosyltransferase (EC 2.4.2.1), encoded by SDW08644.1 or SDX67995.1.
- H2O + Nicotinate D-ribonucleoside => H+ + D-Ribose + Niacin in the cytosol. nicotinate D-ribonucleoside ribohydrolase, no gene assigned.
- H2O + Nicotinamide ribonucleotide => N-Ribosylnicotinamide + Phosphate in the cytosol. Nicotinamide ribonucleotide phosphohydrolase (EC 3.1.3.5), encoded by SDX61191.1 or SDW14989.1 or SDX23230.1.
- ATP + N-Ribosylnicotinamide => ADP + H+ + Nicotinamide ribonucleotide in the cytosol. ATP:N-ribosylnicotinamide 5'-phosphotransferase (EC 2.7.1.22), encoded by SDX35684.1.
- ATP + Nicotinamide ribonucleotide => NAD + PPi in the cytosol. ATP:nicotinamide-nucleotide adenylyltransferase (EC 2.7.7.1, 2.7.7.18), encoded by SDX37330.1.

Genes: SDX37469.1, SDW48203.1, SDW14989.1, SDX23230.1, SDX61191.1, SDX33318.1, SDW95002.1, SDX37330.1, SDW08644.1, SDX67995.1, SDW25655.1, SDW25619.1, SDW25689.1, SDX35684.1, SDW71006.1, SDW61319.1, SDX10599.1

Subsystem: Nicotinate and nicotinamide metabolism